A KEGG organism pathway
Organism: Sphingobium sp. MI1205 (Prokaryotes > Bacteria > Alphaproteobacteria > Sphingobium)
The steps and any description are KEGG's general ones. This genome's genes are matched to them by orthology.

[Reactions]
Urea => Urea-1-carboxylate. ATP + Urea + HCO3- <=> ADP + Orthophosphate + Urea-1-carboxylate (R00774, EC 6.3.4.6). Catalysed by urea/guanidine carboxylase: K663_03320.
Urea-1-carboxylate => CO2. Urea-1-carboxylate + H2O <=> 2 CO2 + 2 Ammonia (R00005, EC 3.5.1.54). Catalysed by allophanate hydrolase: K663_03325.
ATP + Guanidine + HCO3- <=> ADP + Orthophosphate + Carboxyguanidine (R13626, EC 6.3.4.26). Catalysed by urea/guanidine carboxylase: K663_03320.

The pathway described above: Atrazine degradation - Sphingobium sp. MI1205
KEGG pathway spmi00791
Class: Metabolism > Xenobiotics biodegradation and metabolism
